A KEGG organism pathway
Organism: Loigolactobacillus backii (Prokaryotes > Bacteria > Bacilli > Loigolactobacillus)
Genes are placed on KEGG's reference pathway by orthology. The organism may not use every step.

## Reaction sequence 1
(1) beta-D-Glucose 6-phosphate <=> D-Glucono-1,5-lactone 6-phosphate. beta-D-Glucose 6-phosphate + NADP+ <=> D-Glucono-1,5-lactone 6-phosphate + NADPH + H+ (R02736, EC 1.1.1.363, 1.1.1.49). Catalysed by glucose-6-phosphate 1-dehydrogenase: AYR52_02255. Alternatively: beta-D-Glucose 6-phosphate + NAD+ <=> D-Glucono-1,5-lactone 6-phosphate + NADH + H+ (R10907, EC 1.1.1.363). Catalysed by glucose-6-phosphate 1-dehydrogenase: AYR52_02255.
(2) D-Glucono-1,5-lactone 6-phosphate <=> 6-Phospho-D-gluconate. D-Glucono-1,5-lactone 6-phosphate + H2O <=> 6-Phospho-D-gluconate (R02035, EC 3.1.1.31). Catalysed by 6-phosphogluconolactonase: AYR52_07170.
(3) 6-Phospho-D-gluconate <=> D-Ribulose 5-phosphate. 6-Phospho-D-gluconate + NADP+ <=> D-Ribulose 5-phosphate + CO2 + NADPH + H+ (R01528, EC 1.1.1.44). Catalysed by 6-phosphogluconate dehydrogenase: AYR52_03060. Alternatively: 6-Phospho-D-gluconate + NAD+ <=> D-Ribulose 5-phosphate + CO2 + NADH + H+ (R10221, EC 1.1.1.343). Catalysed by 6-phosphogluconate dehydrogenase: AYR52_03060.

## Reaction sequence 2
(1) Acetyl-CoA <=> Acetyl phosphate. Acetyl-CoA + Orthophosphate <=> CoA + Acetyl phosphate (R00230, EC 2.3.1.8). Catalysed by phosphate acetyltransferase: eutD (AYR52_06550).
(2) Acetyl phosphate <=> Acetate. ATP + Acetate <=> ADP + Acetyl phosphate (R00315, EC 2.7.2.1). Catalysed by acetate kinase: AYR52_06420, AYR52_09200, AYR52_10400.

## Reaction sequence 3 (genes listed for only part of it)
(1) beta-D-Glucose 6-phosphate <=> D-Glucono-1,5-lactone 6-phosphate. Reaction R02736 (AYR52_02255), as in step 1 of reaction sequence 1. Alternatively: Reaction R10907 (AYR52_02255), as in step 1 of reaction sequence 1.
(2) D-Glucono-1,5-lactone 6-phosphate <=> 6-Phospho-D-gluconate. Reaction R02035 (AYR52_07170), as in step 2 of reaction sequence 1.
(3) 6-Phospho-D-gluconate <=> D-Ribulose 5-phosphate. Reaction R01528 (AYR52_03060), as in step 3 of reaction sequence 1. Alternatively: Reaction R10221 (AYR52_03060), as in step 3 of reaction sequence 1.
(4) D-Ribulose 5-phosphate <=> D-Xylulose 5-phosphate (R01529, EC 5.1.3.1). Catalysed by ribulose-phosphate 3-epimerase: AYR52_03420.
(5) From the product of step 3: D-Ribulose 5-phosphate <=> D-Ribose 5-phosphate. D-Ribose 5-phosphate <=> D-Ribulose 5-phosphate (R01056, EC 5.3.1.6). Catalysed by ribose 5-phosphate isomerase A: AYR52_02550.
(6) D-Ribose 5-phosphate + D-Xylulose 5-phosphate <=> Sedoheptulose 7-phosphate + D-Glyceraldehyde 3-phosphate. Sedoheptulose 7-phosphate + D-Glyceraldehyde 3-phosphate <=> D-Ribose 5-phosphate + D-Xylulose 5-phosphate (R01641, EC 2.2.1.1). Catalysed by transketolase: AYR52_05660.
(7) Sedoheptulose 7-phosphate + D-Glyceraldehyde 3-phosphate <=> D-Erythrose 4-phosphate + D-Fructose 6-phosphate. Reaction R08575. No gene is listed for this step.
(8) D-Erythrose 4-phosphate + D-Xylulose 5-phosphate <=> D-Fructose 6-phosphate + D-Glyceraldehyde 3-phosphate. D-Fructose 6-phosphate + D-Glyceraldehyde 3-phosphate <=> D-Erythrose 4-phosphate + D-Xylulose 5-phosphate (R01067, EC 2.2.1.1). Catalysed by transketolase: AYR52_05660.
(9) D-Fructose 6-phosphate <=> alpha-D-Glucose 6-phosphate. alpha-D-Glucose 6-phosphate <=> D-Fructose 6-phosphate (R13199, EC 5.3.1.9). Catalysed by glucose-6-phosphate isomerase: pgi (AYR52_06260).
(10) alpha-D-Glucose 6-phosphate <=> beta-D-Glucose 6-phosphate (R02739, EC 5.3.1.9). Catalysed by glucose-6-phosphate isomerase: pgi.

## Reaction sequence 4 (genes listed for only part of it)
(1) CO2 + D-Ribulose 1,5-bisphosphate <=> 3-Phospho-D-glycerate. Reaction R00024. No gene is listed for this step.
(2) 3-Phospho-D-glycerate <=> 3-Phospho-D-glyceroyl phosphate. ATP + 3-Phospho-D-glycerate <=> ADP + 3-Phospho-D-glyceroyl phosphate (R01512, EC 2.7.2.3). Catalysed by phosphoglycerate kinase: AYR52_06605.
(3) 3-Phospho-D-glyceroyl phosphate <=> D-Glyceraldehyde 3-phosphate. D-Glyceraldehyde 3-phosphate + Orthophosphate + NAD+ <=> 3-Phospho-D-glyceroyl phosphate + NADH + H+ (R01061, EC 1.2.1.12). Catalysed by glyceraldehyde 3-phosphate dehydrogenase (phosphorylating): AYR52_06610.
(4) D-Glyceraldehyde 3-phosphate <=> Glycerone phosphate (R01015, EC 5.3.1.1). Catalysed by triosephosphate isomerase (TIM): tpiA (AYR52_06600).
(5) D-Glyceraldehyde 3-phosphate + Glycerone phosphate <=> D-Fructose 1,6-bisphosphate. D-Fructose 1,6-bisphosphate <=> Glycerone phosphate + D-Glyceraldehyde 3-phosphate (R01068, EC 4.1.2.13). Catalysed by fructose-bisphosphate aldolase, class II: AYR52_06245.
(6) D-Fructose 1,6-bisphosphate <=> D-Fructose 6-phosphate. D-Fructose 1,6-bisphosphate + H2O <=> D-Fructose 6-phosphate + Orthophosphate (R00762, EC 3.1.3.11). Catalysed by fructose-1,6-bisphosphatase III: AYR52_00140.
(7) D-Fructose 6-phosphate + D-Glyceraldehyde 3-phosphate <=> D-Erythrose 4-phosphate + D-Xylulose 5-phosphate. Reaction R01067 (AYR52_05660), as in step 8 of reaction sequence 3.
(8) D-Erythrose 4-phosphate + Glycerone phosphate <=> Sedoheptulose 1,7-bisphosphate. Sedoheptulose 1,7-bisphosphate <=> Glycerone phosphate + D-Erythrose 4-phosphate (R01829, EC 4.1.2.13). Catalysed by fructose-bisphosphate aldolase, class II: AYR52_06245.
(9) From the product of step 7: D-Erythrose 4-phosphate + D-Fructose 6-phosphate <=> Sedoheptulose 7-phosphate + D-Glyceraldehyde 3-phosphate. Reaction R08575. No gene is listed for this step.
(10) From the product of step 8: Sedoheptulose 1,7-bisphosphate <=> Sedoheptulose 7-phosphate. Reaction R01845. No gene is listed for this step.
(11) Sedoheptulose 7-phosphate + D-Glyceraldehyde 3-phosphate <=> D-Ribose 5-phosphate + D-Xylulose 5-phosphate. Reaction R01641 (AYR52_05660), as in step 6 of reaction sequence 3.
(12) D-Ribose 5-phosphate <=> D-Ribulose 5-phosphate. Reaction R01056 (AYR52_02550), as in step 5 of reaction sequence 3.
(13) From the product of step 11: D-Xylulose 5-phosphate <=> D-Ribulose 5-phosphate. Reaction R01529 (AYR52_03420), as in step 4 of reaction sequence 3.
(14) D-Ribulose 5-phosphate <=> D-Ribulose 1,5-bisphosphate. Reaction R01523. No gene is listed for this step.

## Further reactions
  Acetyl-CoA <=> Malonyl-CoA. ATP + Acetyl-CoA + HCO3- <=> ADP + Orthophosphate + Malonyl-CoA (R00742, EC 6.4.1.2). Catalysed by acetyl-CoA carboxylase, biotin carboxylase subunit: AYR52_01565, AYR52_09235, AYR52_13215; acetyl-CoA carboxylase carboxyl transferase subunit alpha: AYR52_01575, AYR52_13225; acetyl-CoA carboxylase carboxyl transferase subunit beta: AYR52_01570, AYR52_13220; acetyl-CoA carboxylase biotin carboxyl carrier protein: AYR52_01560, AYR52_09240, AYR52_13200.
  Propenoyl-CoA <=> Propanoyl-CoA. Propanoyl-CoA + NADP+ <=> Propenoyl-CoA + NADPH + H+ (R00919, EC 1.3.1.-). Catalysed by acrylyl-CoA reductase (NADPH): AYR52_06515.
  Fumarate <=> (S)-Malate. (S)-Malate <=> Fumarate + H2O (R01082, EC 4.2.1.2). Catalysed by fumarate hydratase, class II: AYR52_01535.
  2-Hydroxymuconate <=> gamma-Oxalocrotonate (R03966, EC 5.3.2.6). Catalysed by 4-oxalocrotonate tautomerase: AYR52_03635.
  Acetaldehyde <=> Acetyl-CoA. Acetaldehyde + CoA + NAD+ <=> Acetyl-CoA + NADH + H+ (R00228, EC 1.2.1.10). Catalysed by acetaldehyde dehydrogenase / alcohol dehydrogenase: AYR52_02250.
  2-Hydroxy-5-methyl-cis,cis-muconate <=> 2-Oxo-5-methyl-cis-muconate (R05389, EC 5.3.2.6). Catalysed by 4-oxalocrotonate tautomerase: AYR52_03635.
  Pyruvate <=> Phosphoenolpyruvate. ATP + Pyruvate + H2O <=> AMP + Phosphoenolpyruvate + Orthophosphate (R00199, EC 2.7.9.2). Catalysed by pyruvate, water dikinase: AYR52_03975.
  Pyruvate <=> Phosphoenolpyruvate. ATP + Pyruvate + Orthophosphate <=> AMP + Phosphoenolpyruvate + Diphosphate (R00206, EC 2.7.9.1). Catalysed by pyruvate, orthophosphate dikinase: AYR52_08225.
  Pyruvate <=> Oxaloacetate. ATP + Pyruvate + HCO3- <=> ADP + Orthophosphate + Oxaloacetate (R00344, EC 6.4.1.1). Catalysed by pyruvate carboxylase: AYR52_05240.
  2-Oxoglutarate <=> Isocitrate. Isocitrate + NADP+ <=> 2-Oxoglutarate + CO2 + NADPH + H+ (R00267, EC 1.1.1.42). Catalysed by isocitrate dehydrogenase: AYR52_09490.
  Isocitrate <=> cis-Aconitate. Isocitrate <=> cis-Aconitate + H2O (R01900, EC 4.2.1.3). Catalysed by aconitate hydratase: AYR52_04080.
  cis-Aconitate <=> Citrate. Citrate <=> cis-Aconitate + H2O (R01325, EC 4.2.1.3). Catalysed by aconitate hydratase: AYR52_04080.
  Oxaloacetate + Acetyl-CoA <=> Citrate. Citrate + CoA <=> Acetyl-CoA + H2O + Oxaloacetate (R00351, EC 2.3.3.1, 2.3.3.5). Catalysed by citrate synthase: AYR52_04085.
  Isocitrate <=> Oxalosuccinate. Isocitrate + NADP+ <=> Oxalosuccinate + NADPH + H+ (R01899, EC 1.1.1.42). Catalysed by isocitrate dehydrogenase: AYR52_09490.
  Oxalosuccinate <=> 2-Oxoglutarate. Oxalosuccinate <=> 2-Oxoglutarate + CO2 (R00268, EC 1.1.1.42). Catalysed by isocitrate dehydrogenase: AYR52_09490.
  2-Oxoglutarate <=> L-Glutamate. L-Glutamate + NADP+ + H2O <=> 2-Oxoglutarate + Ammonia + NADPH + H+ (R00248, EC 1.4.1.4). Catalysed by glutamate dehydrogenase (NADP+): AYR52_01065.
  5-Oxopentanoate <=> Glutarate. 5-Oxopentanoate + NAD+ + H2O <=> Glutarate + NADH + H+ (R02401, EC 1.2.1.20). Catalysed by succinate-semialdehyde dehydrogenase / glutarate-semialdehyde dehydrogenase: AYR52_03250, AYR52_07410.
  Glycine <=> L-Serine. 5,10-Methylenetetrahydrofolate + Glycine + H2O <=> Tetrahydrofolate + L-Serine (R00945, EC 2.1.2.1). Catalysed by glycine hydroxymethyltransferase: glyA (AYR52_06155).
  D-Glycerate <=> 2-Phospho-D-glycerate. D-Glycerate + ATP <=> 2-Phospho-D-glycerate + ADP (R08572, EC 2.7.1.165). Catalysed by glycerate 2-kinase: AYR52_11135.
  2-Phospho-D-glycerate <=> Phosphoenolpyruvate. 2-Phospho-D-glycerate <=> Phosphoenolpyruvate + H2O (R00658, EC 4.2.1.11). Catalysed by enolase 1/2/3: AYR52_01060, AYR52_12500.
  trans-Cinnamate <=> cis-3-(3-Carboxyethenyl)-3,5-cyclohexadiene-1,2-diol. trans-Cinnamate + Oxygen + NADH + H+ <=> cis-3-(3-Carboxyethenyl)-3,5-cyclohexadiene-1,2-diol + NAD+ (R06783, EC 1.14.12.19). Catalysed by 3-phenylpropionate/trans-cinnamate dioxygenase ferredoxin reductase component: AYR52_12745.
  Formate + Tetrahydrofolate <=> 10-Formyltetrahydrofolate. Tetrahydrofolate + Formate + ATP <=> ADP + Orthophosphate + 10-Formyltetrahydrofolate (R00943, EC 6.3.4.3). Catalysed by formate--tetrahydrofolate ligase: AYR52_04175.
  10-Formyltetrahydrofolate <=> 5,10-Methenyltetrahydrofolate. 5,10-Methenyltetrahydrofolate + H2O <=> 10-Formyltetrahydrofolate + H+ (R01655, EC 3.5.4.9). Catalysed by methylenetetrahydrofolate dehydrogenase (NADP+) / methenyltetrahydrofolate cyclohydrolase: AYR52_03330.
  5,10-Methenyltetrahydrofolate <=> 5,10-Methylenetetrahydrofolate. 5,10-Methylenetetrahydrofolate + NADP+ <=> 5,10-Methenyltetrahydrofolate + NADPH (R01220, EC 1.5.1.5). Catalysed by methylenetetrahydrofolate dehydrogenase (NADP+) / methenyltetrahydrofolate cyclohydrolase: AYR52_03330.
  5,10-Methylenetetrahydrofolate <=> 5-Methyltetrahydrofolate. 5-Methyltetrahydrofolate + NAD+ <=> 5,10-Methylenetetrahydrofolate + NADH + H+ (R07168, EC 1.5.1.54). Catalysed by methylenetetrahydrofolate reductase (NADH): AYR52_09375.
  L-Aspartate <=> 4-Phospho-L-aspartate. ATP + L-Aspartate <=> ADP + 4-Phospho-L-aspartate (R00480, EC 2.7.2.4). Catalysed by aspartate kinase: AYR52_05465.
  4-Phospho-L-aspartate <=> L-Aspartate 4-semialdehyde. L-Aspartate 4-semialdehyde + Orthophosphate + NADP+ <=> 4-Phospho-L-aspartate + NADPH + H+ (R02291, EC 1.2.1.11). Catalysed by aspartate-semialdehyde dehydrogenase: AYR52_10615.
  D-Fructose 6-phosphate <=> D-Fructose 1,6-bisphosphate. ATP + D-Fructose 6-phosphate <=> ADP + D-Fructose 1,6-bisphosphate (R00756, EC 2.7.1.11). Catalysed by 6-phosphofructokinase 1: AYR52_04560.
  (Z)-But-2-ene-1,2,3-tricarboxylate <=> (2S,3R)-3-Hydroxybutane-1,2,3-tricarboxylate. (2S,3R)-3-Hydroxybutane-1,2,3-tricarboxylate <=> (Z)-But-2-ene-1,2,3-tricarboxylate + H2O (R04425, EC 4.2.1.99). Catalysed by aconitate hydratase A / 2-methylisocitrate dehydratase: AYR52_04080.
  Glycolate <=> Glyoxylate. Glycolate + Oxygen <=> Glyoxylate + Hydrogen peroxide (R00475, EC 1.1.3.15). Catalysed by glycolate dehydrogenase FAD-linked subunit: AYR52_09190.
  Glycolate <=> Glyoxylate. Glycolate + Acceptor <=> Glyoxylate + Reduced acceptor (R00476, EC 1.1.99.14). Catalysed by glycolate dehydrogenase FAD-linked subunit: AYR52_09190.
  Pyruvate <=> Phosphoenolpyruvate. ATP + Pyruvate <=> ADP + Phosphoenolpyruvate (R00200, EC 2.7.1.40). Catalysed by pyruvate kinase: AYR52_04555.
  Pyruvate <=> Acetyl-CoA. Pyruvate + CoA + NAD+ <=> Acetyl-CoA + CO2 + NADH + H+ (R00209, EC 1.2.1.104). Catalysed by dihydrolipoyl dehydrogenase: AYR52_10640.
  Pyruvate <=> Acetyl-CoA. Acetyl-CoA + Formate <=> CoA + Pyruvate (R00212, EC 2.3.1.54). Catalysed by formate C-acetyltransferase: AYR52_04050.
  Succinate semialdehyde <=> Succinate. Succinate semialdehyde + NAD+ + H2O <=> Succinate + NADH + H+ (R00713, EC 1.2.1.16). Catalysed by succinate-semialdehyde dehydrogenase / glutarate-semialdehyde dehydrogenase: AYR52_03250, AYR52_07410.
  Succinate semialdehyde <=> Succinate. Succinate semialdehyde + NADP+ + H2O <=> Succinate + NADPH + H+ (R00714, EC 1.2.1.16, 1.2.1.79). Catalysed by succinate-semialdehyde dehydrogenase / glutarate-semialdehyde dehydrogenase: AYR52_03250, AYR52_07410.
  2-Oxoglutarate <=> Succinyl-CoA. 2-Oxoglutarate + CoA + NAD+ <=> Succinyl-CoA + CO2 + NADH + H+ (R08549, EC 1.2.1.105). Catalysed by dihydrolipoyl dehydrogenase: AYR52_10640.
  3-Phospho-D-glycerate <=> 3-Phosphonooxypyruvate. 3-Phospho-D-glycerate + NAD+ <=> 3-Phosphonooxypyruvate + NADH + H+ (R01513, EC 1.1.1.95). Catalysed by D-3-phosphoglycerate dehydrogenase / 2-oxoglutarate reductase: AYR52_01490.
  D-Fructose 6-phosphate <=> D-Erythrose 4-phosphate. D-Fructose 6-phosphate + Orthophosphate <=> Acetyl phosphate + D-Erythrose 4-phosphate + H2O (R00761, EC 4.1.2.22). Catalysed by xylulose-5-phosphate/fructose-6-phosphate phosphoketolase: AYR52_08580.
  D-Ribose 5-phosphate <=> 5-Phospho-alpha-D-ribose 1-diphosphate. ATP + D-Ribose 5-phosphate <=> AMP + 5-Phospho-alpha-D-ribose 1-diphosphate (R01049, EC 2.7.6.1). Catalysed by ribose-phosphate pyrophosphokinase: AYR52_08365, AYR52_10460.
  L-Serine <=> O-Acetyl-L-serine. L-Serine + Acetyl-CoA <=> O-Acetyl-L-serine + CoA (R00586, EC 2.3.1.30). Catalysed by serine O-acetyltransferase: AYR52_09940.
  L-Serine <=> 5,10-Methylenetetrahydromethanopterin. L-Serine + 5,6,7,8-Tetrahydromethanopterin <=> 5,10-Methylenetetrahydromethanopterin + Glycine + H2O (R09099, EC 2.1.2.1). Catalysed by glycine hydroxymethyltransferase: glyA.
  2-Phospho-D-glycerate <=> 3-Phospho-D-glycerate (R01518, EC 5.4.2.11). Catalysed by 2,3-bisphosphoglycerate-dependent phosphoglycerate mutase: gpmA (AYR52_00525), AYR52_01600.
  alpha-D-Glucose 6-phosphate <=> beta-D-Fructose 6-phosphate (R02740, EC 5.3.1.9). Catalysed by glucose-6-phosphate isomerase: pgi.
  Formate <=> CO2. Formate + NAD+ <=> H+ + CO2 + NADH (R00519, EC 1.17.1.9). Catalysed by formate dehydrogenase: AYR52_09215.
  L-Aspartate 4-semialdehyde <=> (2S,4S)-4-Hydroxy-2,3,4,5-tetrahydrodipicolinate. L-Aspartate 4-semialdehyde + Pyruvate <=> (2S,4S)-4-Hydroxy-2,3,4,5-tetrahydrodipicolinate + H2O (R10147, EC 4.3.3.7). Catalysed by 4-hydroxy-tetrahydrodipicolinate synthase: AYR52_05180.
  2-Oxohept-3-enedioate <=> 2,4-Dihydroxyhept-2-enedioate. 2-Oxohept-3-enedioate + H2O <=> 2,4-Dihydroxyhept-2-enedioate (R04132, EC 4.2.1.-). Catalysed by 2-oxo-hept-3-ene-1,7-dioate hydratase: AYR52_00470.
  Ammonia <=> L-Glutamine. ATP + L-Glutamate + Ammonia <=> ADP + Orthophosphate + L-Glutamine (R00253, EC 6.3.1.2). Catalysed by glutamine synthetase: AYR52_03215.
  3'-Phosphoadenylyl sulfate <=> Adenylyl sulfate. 3'-Phosphoadenylyl sulfate + H2O <=> Adenylyl sulfate + Orthophosphate (R00508, EC 3.1.3.7). Catalysed by bifunctional oligoribonuclease and PAP phosphatase NrnA: AYR52_02275.
  O-Succinyl-L-homoserine + Hydrogen sulfide <=> L-Homocysteine + Succinate (R01288, EC 2.5.1.48). Catalysed by cystathionine gamma-synthase: AYR52_00190.
  D-Glucose 1-phosphate <=> UDP-glucose. UTP + D-Glucose 1-phosphate <=> Diphosphate + UDP-glucose (R00289, EC 2.7.7.9). Catalysed by UTP--glucose-1-phosphate uridylyltransferase: AYR52_02125, AYR52_07415.
  (R)-Lactate <=> Pyruvate. (R)-Lactate + NAD+ <=> Pyruvate + NADH + H+ (R00704, EC 1.1.1.28). Catalysed by D-lactate dehydrogenase: AYR52_01110, AYR52_04985.
  Ethanol <=> Acetaldehyde. Ethanol + NAD+ <=> Acetaldehyde + NADH + H+ (R00754, EC 1.1.1.1). Catalysed by acetaldehyde dehydrogenase / alcohol dehydrogenase: AYR52_02250.
  D-Fructose 1-phosphate <=> Glycerone phosphate. D-Fructose 1-phosphate <=> Glycerone phosphate + D-Glyceraldehyde (R02568, EC 4.1.2.13). Catalysed by fructose-bisphosphate aldolase, class II: AYR52_06245.
  alpha-D-Glucose <=> beta-D-Glucose (R01602, EC 5.1.3.3). Catalysed by aldose 1-epimerase: AYR52_12190.
  beta-D-Glucose <=> beta-D-Glucose 6-phosphate. ATP + beta-D-Glucose <=> ADP + beta-D-Glucose 6-phosphate (R01600, EC 2.7.1.2). Catalysed by glucokinase: AYR52_03185.
  alpha-D-Glucose <=> alpha-D-Glucose 6-phosphate. ATP + alpha-D-Glucose <=> ADP + alpha-D-Glucose 6-phosphate (R01786, EC 2.7.1.2). Catalysed by glucokinase: AYR52_03185.
  D-Glucose 1-phosphate <=> alpha-D-Glucose 6-phosphate (R00959, EC 5.4.2.2). Catalysed by phosphoglucomutase: AYR52_06680.
  Butanal <=> Butanoyl-CoA. Butanal + CoA + NAD+ <=> Butanoyl-CoA + NADH + H+ (R01172, EC 1.2.1.10). Catalysed by acetaldehyde dehydrogenase / alcohol dehydrogenase: AYR52_02250.
  Benzoyl phosphate <=> Benzoate. Benzoyl phosphate + H2O <=> Benzoate + Orthophosphate (R01421, EC 3.6.1.7). Catalysed by acylphosphatase: AYR52_03080.
  Pyridoxine <=> Pyridoxal. Pyridoxine + NADP+ <=> Pyridoxal + NADPH + H+ (R01708, EC 1.1.1.65). Catalysed by pyridoxine 4-dehydrogenase: AYR52_10880.
  L-Homoserine <=> O-Phospho-L-homoserine. ATP + L-Homoserine <=> ADP + O-Phospho-L-homoserine (R01771, EC 2.7.1.39). Catalysed by homoserine kinase: AYR52_01380, AYR52_01595.
  O-Phospho-L-homoserine <=> L-Threonine. O-Phospho-L-homoserine + H2O <=> L-Threonine + Orthophosphate (R01466, EC 4.2.3.1). Catalysed by threonine synthase: AYR52_09615.
  L-Homoserine <=> L-Aspartate 4-semialdehyde. L-Homoserine + NAD+ <=> L-Aspartate 4-semialdehyde + NADH + H+ (R01773, EC 1.1.1.3). Catalysed by homoserine dehydrogenase: AYR52_01375.
  L-Homoserine <=> L-Aspartate 4-semialdehyde. L-Homoserine + NADP+ <=> L-Aspartate 4-semialdehyde + NADPH + H+ (R01775, EC 1.1.1.3). Catalysed by homoserine dehydrogenase: AYR52_01375.
  L-Homoserine <=> O-Succinyl-L-homoserine. Succinyl-CoA + L-Homoserine <=> CoA + O-Succinyl-L-homoserine (R01777, EC 2.3.1.46). Catalysed by homoserine O-succinyltransferase/O-acetyltransferase: AYR52_02410.
  (S)-Lactate <=> Pyruvate. (S)-Lactate + NAD+ <=> Pyruvate + NADH + H+ (R00703, EC 1.1.1.27). Catalysed by L-lactate dehydrogenase: ldh (AYR52_01160), AYR52_05275, AYR52_11570.
  (S)-Lactate <=> (S)-Malate. (S)-Malate <=> (S)-Lactate + CO2 (R11074, EC 4.1.1.101). Catalysed by malolactic enzyme: AYR52_00740.
  N-Succinyl-LL-2,6-diaminoheptanedioate <=> LL-2,6-Diaminoheptanedioate. N-Succinyl-LL-2,6-diaminoheptanedioate + H2O <=> Succinate + LL-2,6-Diaminoheptanedioate (R02734, EC 3.5.1.18). Catalysed by succinyl-diaminopimelate desuccinylase: AYR52_08670.
  LL-2,6-Diaminoheptanedioate <=> meso-2,6-Diaminoheptanedioate (R02735, EC 5.1.1.7). Catalysed by diaminopimelate epimerase: AYR52_05365.
  meso-2,6-Diaminoheptanedioate <=> L-Lysine. meso-2,6-Diaminoheptanedioate <=> L-Lysine + CO2 (R00451, EC 4.1.1.20). Catalysed by diaminopimelate decarboxylase: AYR52_03640.
  D-Fructose <=> D-Fructose 1-phosphate. Protein N(pi)-phospho-L-histidine + D-Fructose <=> Protein histidine + D-Fructose 1-phosphate (R03232, EC 2.7.1.202). Catalysed by fructose PTS system EIIBC or EIIC component: AYR52_05105.
  2-Carboxy-2,5-dihydro-5-oxofuran-2-acetate <=> 2-Oxo-2,3-dihydrofuran-5-acetate. 2-Carboxy-2,5-dihydro-5-oxofuran-2-acetate <=> 2-Oxo-2,3-dihydrofuran-5-acetate + CO2 (R03470, EC 4.1.1.44). Catalysed by 4-carboxymuconolactone decarboxylase: AYR52_00810, AYR52_12040, AYR52_12605.
  O-Phospho-L-serine <=> 3-Phosphonooxypyruvate. O-Phospho-L-serine + 2-Oxoglutarate <=> 3-Phosphonooxypyruvate + L-Glutamate (R04173, EC 2.6.1.52). Catalysed by phosphoserine aminotransferase: AYR52_01485.
  2,3,4,5-Tetrahydrodipicolinate <=> (2S,4S)-4-Hydroxy-2,3,4,5-tetrahydrodipicolinate. 2,3,4,5-Tetrahydrodipicolinate + NAD+ + H2O <=> (2S,4S)-4-Hydroxy-2,3,4,5-tetrahydrodipicolinate + NADH + H+ (R04198, EC 1.17.1.8). Catalysed by 4-hydroxy-tetrahydrodipicolinate reductase: AYR52_03920.
  2,3,4,5-Tetrahydrodipicolinate <=> (2S,4S)-4-Hydroxy-2,3,4,5-tetrahydrodipicolinate. 2,3,4,5-Tetrahydrodipicolinate + NADP+ + H2O <=> (2S,4S)-4-Hydroxy-2,3,4,5-tetrahydrodipicolinate + NADPH + H+ (R04199, EC 1.17.1.8). Catalysed by 4-hydroxy-tetrahydrodipicolinate reductase: AYR52_03920.
  N-Succinyl-LL-2,6-diaminoheptanedioate <=> N-Succinyl-2-L-amino-6-oxoheptanedioate. N-Succinyl-LL-2,6-diaminoheptanedioate + 2-Oxoglutarate <=> N-Succinyl-2-L-amino-6-oxoheptanedioate + L-Glutamate (R04475, EC 2.6.1.17). Catalysed by acetylornithine/N-succinyldiaminopimelate aminotransferase: argD (AYR52_08515).
  Chloroacetic acid <=> Glycolate. Chloroacetic acid + H2O <=> Glycolate + Hydrochloric acid (R05287, EC 3.8.1.2). Catalysed by 2-haloacid dehalogenase: AYR52_02475, AYR52_09480.
  trans-3-Chloro-2-propene-1-ol <=> trans-3-Chloroallyl aldehyde. trans-3-Chloro-2-propene-1-ol + NAD+ <=> trans-3-Chloroallyl aldehyde + NADH + H+ (R05233, EC 1.1.1.1). Catalysed by acetaldehyde dehydrogenase / alcohol dehydrogenase: AYR52_02250.
  cis-3-Chloro-2-propene-1-ol <=> cis-3-Chloroallyl aldehyde. cis-3-Chloro-2-propene-1-ol + NAD+ <=> cis-3-Chloroallyl aldehyde + NADH + H+ (R05234, EC 1.1.1.1). Catalysed by acetaldehyde dehydrogenase / alcohol dehydrogenase: AYR52_02250.
  Phenylpropanoate <=> cis-3-(Carboxy-ethyl)-3,5-cyclo-hexadiene-1,2-diol. Phenylpropanoate + Oxygen + NADH + H+ <=> cis-3-(Carboxy-ethyl)-3,5-cyclo-hexadiene-1,2-diol + NAD+ (R06782, EC 1.14.12.19). Catalysed by 3-phenylpropionate/trans-cinnamate dioxygenase ferredoxin reductase component: AYR52_12745.
  1-Hydroxymethylnaphthalene <=> 1-Naphthaldehyde. 1-Hydroxymethylnaphthalene + NAD+ <=> 1-Naphthaldehyde + NADH + H+ (R06917, EC 1.1.1.1). Catalysed by acetaldehyde dehydrogenase / alcohol dehydrogenase: AYR52_02250.
  (2-Naphthyl)methanol <=> 2-Naphthaldehyde. (2-Naphthyl)methanol + NAD+ <=> 2-Naphthaldehyde + NADH + H+ (R06927, EC 1.1.1.1). Catalysed by acetaldehyde dehydrogenase / alcohol dehydrogenase: AYR52_02250.

This pathway is Microbial metabolism in diverse environments - Loigolactobacillus backii.
KEGG pathway lbt01120
Class: Pathway map

## Modules complete in this genome
  Pentose phosphate pathway, oxidative phase, glucose-6P => ribulose-5P (M00006)
  Phosphate acetyltransferase-acetate kinase pathway, acetyl-CoA => acetate (M00579)

## Related pathways
  Glycolysis / Gluconeogenesis; Citrate cycle (TCA cycle); Pentose phosphate pathway; Fructose and mannose metabolism; Purine metabolism; Glycine, serine and threonine metabolism; Lysine biosynthesis; Lysine degradation; Tyrosine metabolism; Phenylalanine metabolism; Benzoate degradation; Inositol phosphate metabolism; Pyruvate metabolism; Chloroalkane and chloroalkene degradation; Naphthalene degradation; Glyoxylate and dicarboxylate metabolism; Methane metabolism; Carbon fixation by Calvin cycle; Other carbon fixation pathways; Vitamin B6 metabolism; Nicotinate and nicotinamide metabolism; Nitrogen metabolism; Sulfur metabolism
